One subsystem of Generated by homology with MetaCyc database (JunGeng/Microbiota-D3), a genome-scale metabolic model of Haemophilus parainfluenzae ATCC 33392: 3 reactions and 3 genes.

1. S-adenosylhomocysteine nucleosidase, EC 3.2.2.9
   S-adenosyl-L-homocysteine + H2O => adenine + S-ribosyl-L-homocysteine  (system)
   Genes: I6H57_RS03225 [WP_005695911.1]
   Rhea 17806; KEGG R00194

2. S-ribosylhomocysteine lyase, EC 4.4.1.21
   S-ribosyl-L-homocysteine => autoinducer 2 + L-homocysteine  (system)
   Genes: luxS [WP_005694994.1]
   Rhea 17754; KEGG R01291

3. cystathionine gamma-synthase;cystathionine gamma-lyase;O-succinylhomoserine(thiol)-lyase, EC 2.5.1.48
   L-cysteine + O-succinyl-L-homoserine <=> L-cystathionine + H+ + succinate  (system)
   Genes: I6H57_RS06015 [WP_005696560.1]
   Rhea 20397; KEGG R03260

Genes: I6H57_RS03225, luxS, I6H57_RS06015

Subsystem: L-cysteine biosynthesis VI (from L-methionine)